Lactobacillus paracasei strain B2 (Tjmoutinho/Lactobacillus): Sphingolipid metabolism
Organism: Lacticaseibacillus paracasei
4 reactions and 5 genes.
The model file names no subsystems; reactions are grouped by the subsystem or pathway that their identifiers have in BiGG, VMH, KEGG or MetaCyc, so a group may be only a fragment of its pathway.

reaction | equation | compartment | EC | gene rule | PMID
beta-D-Galactosyl-1,4-beta-D-glucosylceramide galactohydrolase | H2O + LacCer <=> Galactose + Glucocerebroside | cytosol | 3.2.1.23 | 1597_._135_._peg_._2158 | -
beta-D-Galactosyl-1,4-beta-D-glucosylceramide galactohydrolase | H2O + LacCer <=> beta D-Galactose + Glucocerebroside | cytosol | 3.2.1.23 | 1597_._135_._peg_._2158 | -
Sphingomyelin cholinephosphohydrolase | H2O + Sphingomyelin <=> H+ + Ceramide + Phosphocholine | cytosol | 3.1.4.12 | 1597_._135_._peg_._2296 | -
Acylneuraminyl hydrolase | Neu5Ac + Cerebroside <=> H2O + GM4 | cytosol | 3.2.1.18 | 1597_._135_._peg_._1604 or 1597_._135_._peg_._763 or 1597_._135_._peg_._835 | -

Genes: 1597_._135_._peg_._2158, 1597_._135_._peg_._2296, 1597_._135_._peg_._1604, 1597_._135_._peg_._763, 1597_._135_._peg_._835